Path2Models BMID000000140483: genome-scale metabolic model of Yersinia pseudotuberculosis serotype IB (strain PB1/+)
Generated automatically from KEGG and MetaCyc with the SuBliMinaL Toolbox for the Path2Models project (PMID 24180668). The file also holds 1897 placeholder transport steps without genes, one for each metabolite, which are not listed.

The model has 2003 reactions, 3735 metabolites and 1751 genes. Metabolites by compartment: intracellular 1851, extracellular 1851, biomass 33.
The model assigns no subsystems; reactions are grouped by the KEGG pathway of their KEGG reaction, so a group may be only a fragment of its pathway. Arrows are two-way because the pipeline did not curate directions.

Subsystems (reactions, genes):
- Reactions with no subsystem: 697, 572
- Purine metabolism: 100, 134
- Pyrimidine metabolism: 78, 83
- Arginine and proline metabolism: 57, 79
- Amino sugar and nucleotide sugar metabolism: 50, 75
- Glycolysis / Gluconeogenesis: 47, 78
- Cysteine and methionine metabolism: 45, 57
- Pyruvate metabolism: 42, 74
- Glycine, serine and threonine metabolism: 35, 60
- Fatty acid degradation: 33, 16
- Alanine, aspartate and glutamate metabolism: 32, 56
- Methane metabolism: 31, 70
- Glycerophospholipid metabolism: 31, 46
- Phenylalanine, tyrosine and tryptophan biosynthesis: 31, 47
- Pentose and glucuronate interconversions: 29, 43
- Fatty acid biosynthesis: 29, 19
- Ubiquinone and other terpenoid-quinone biosynthesis: 29, 34
- Folate biosynthesis: 29, 28
- Pentose phosphate pathway: 28, 63
- Starch and sucrose metabolism: 28, 33
- Carbon fixation pathways in prokaryotes: 28, 66
- Galactose metabolism: 27, 28
- One carbon pool by folate: 27, 26
- Fructose and mannose metabolism: 26, 40
- Citrate cycle (TCA cycle): 26, 42
- Glyoxylate and dicarboxylate metabolism: 25, 45
- Fatty acid elongation: 25, 13
- Aminoacyl-tRNA biosynthesis: 25, 51
- Valine, leucine and isoleucine biosynthesis: 24, 31
- Nicotinate and nicotinamide metabolism: 24, 30
- Lipopolysaccharide biosynthesis: 22, 32
- Porphyrin and chlorophyll metabolism: 22, 37
- Glutathione metabolism: 21, 26
- Histidine metabolism: 21, 29
- Carbon fixation in photosynthetic organisms: 20, 45
- Valine, leucine and isoleucine degradation: 20, 20
- Pantothenate and CoA biosynthesis: 20, 40
- Tyrosine metabolism: 19, 24
- Nitrogen metabolism: 19, 29
- Propanoate metabolism: 18, 21
- Vitamin B6 metabolism: 18, 15
- Butanoate metabolism: 17, 38
- Biotin metabolism: 17, 21
- Lysine degradation: 16, 17
- Benzoate degradation: 16, 18
- Sulfur metabolism: 16, 27
- Lysine biosynthesis: 16, 29
- Terpenoid backbone biosynthesis: 16, 21
- Inositol phosphate metabolism: 15, 14
- Peptidoglycan biosynthesis: 14, 21
- Phenylalanine metabolism: 13, 16
- Riboflavin metabolism: 13, 19
- Ascorbate and aldarate metabolism: 12, 15
- Glycerolipid metabolism: 12, 22
- Selenocompound metabolism: 12, 21
- Thiamine metabolism: 12, 16
- Tryptophan metabolism: 11, 8
- Biosynthesis of unsaturated fatty acids: 10, 18
- Cyanoamino acid metabolism: 10, 13
- beta-Alanine metabolism: 10, 13
- D-Glutamine and D-glutamate metabolism: 7, 21
- Chlorocyclohexane and chlorobenzene degradation: 7, 3
- Dioxin degradation: 7, 7
- Chloroalkane and chloroalkene degradation: 7, 4
- C5-Branched dibasic acid metabolism: 6, 18
- Taurine and hypotaurine metabolism: 6, 12
- Streptomycin biosynthesis: 6, 8
- Lipoic acid metabolism: 6, 4
- Aminobenzoate degradation: 5, 6
- Atrazine degradation: 5, 8
- Geraniol degradation: 5, 5
- Phosphonate and phosphinate metabolism: 5, 8
- Ether lipid metabolism: 5, 2
- alpha-Linolenic acid metabolism: 5, 6
- Sphingolipid metabolism: 5, 3
- Glucosinolate biosynthesis: 4, 5
- Isoquinoline alkaloid biosynthesis: 4, 6
- Betalain biosynthesis: 4, 2
- Tropane, piperidine and pyridine alkaloid biosynthesis: 4, 6
- Arachidonic acid metabolism: 4, 4
- Toluene degradation: 4, 3
- Phenylpropanoid biosynthesis: 4, 3
- Xylene degradation: 3, 5
- Butirosin and neomycin biosynthesis: 3, 7
- Nitrotoluene degradation: 3, 1
- Limonene and pinene degradation: 3, 3
- Styrene degradation: 3, 1
- Biosynthesis of siderophore group nonribosomal peptides: 2, 3
- Novobiocin biosynthesis: 2, 6
- Fluorobenzoate degradation: 2, 1
- D-Alanine metabolism: 2, 12
- Polyketide sugar unit biosynthesis: 2, 4
- Naphthalene degradation: 2, 2
- Ethylbenzene degradation: 2, 3
- Caprolactam degradation: 2, 2
- Glycosphingolipid biosynthesis - ganglio series: 2, 1
- Retinol metabolism: 2, 1
- Glycosaminoglycan degradation: 2, 1
- Synthesis and degradation of ketone bodies: 1, 1
- Indole alkaloid biosynthesis: 1, 2
- Benzoxazinoid biosynthesis: 1, 2
- Biosynthesis of vancomycin group antibiotics: 1, 2
- Tetracycline biosynthesis: 1, 4
- Aflatoxin biosynthesis: 1, 4
- Biosynthesis of type II polyketide products: 1, 4
- Linoleic acid metabolism: 1, 1
- Zeatin biosynthesis: 1, 1
- Biosynthesis of ansamycins: 1, 3
- Polycyclic aromatic hydrocarbon degradation: 1, 0

Biomass reaction BIOMASS_REACTION: glycine + L-tyrosine zwitterion + L-aspartate(1-) + L-lysinium(1+) + L-threonine zwitterion + L-isoleucine zwitterion + L-leucine zwitterion + L-valine zwitterion + L-argininium(1+) + L-asparagine zwitterion + glutamate(1-) + L-glutamine zwitterion + L-proline + L-histidine zwitterion + L-alanine zwitterion + L-serine + L-cysteine zwitterion + L-methionine zwitterion + L-phenylalanine + L-tryptophan zwitterion + AMP + GMP(3-) + CMP + UMP(2-) + dAMP + dGMP(2-) + dCMP(2-) + dTMP + glycogen + ATP => ADP + phosphate + biomass